One subsystem of Path2Models BMID000000141890, a genome-scale metabolic model of Bacillus pseudofirmus (strain OF4): 25 reactions and 38 genes.
The model assigns no subsystems; reactions are grouped by the KEGG pathway of their KEGG reaction, so a group may be only a fragment of its pathway. Arrows are two-way because the pipeline did not curate directions.

1. glycerone-phosphate phosphate-lyase (methylglyoxal-forming), EC 4.2.3.3
   methylglyoxal + phosphate <=> glycerone phosphate  (intracellular)
   Genes: BpOF4_15570 or MetaCyc_GJI9_1584_MONOMER
   KEGG R01016

2. Acetyl-CoA:carbon-dioxide ligase (ADP-forming), EC 6.4.1.2
   H(+) + malonyl-CoA(5-) + ADP + phosphate <=> acetyl-CoA(4-) + ATP + bicarbonate  (intracellular)
   Genes: BpOF4_01540 or BpOF4_01545 or BpOF4_03390 or BpOF4_03395 or BpOF4_11290 or BpOF4_11295
   KEGG R00742

3. Propanoyl-CoA:carbon-dioxide ligase (ADP-forming), EC 6.4.1.3
   H(+) + (S)-methylmalonyl-CoA(5-) + ADP + phosphate <=> ATP + bicarbonate + propionyl-CoA(4-)  (intracellular)
   Genes: BpOF4_02450
   KEGG R01859

4. (S)-Methylmalonate semialdehyde:NAD+ oxidoreductase (CoA-propanoylating), EC 1.2.1.27
   CoA + NAD(+) + (S)-methylmalonate semialdehyde <=> NADH(2-) + CO(2) + propionyl-CoA(4-)  (intracellular)
   Genes: BpOF4_09050
   KEGG R00935

5. 3-Oxopropanoate:NAD+ oxidoreductase (decarboxylating, CoA-acetylating), EC 1.2.1.-, 1.2.1.18, 1.2.1.27
   CoA + 3-oxopropanoate + NAD(+) <=> NADH(2-) + CO(2) + acetyl-CoA(4-)  (intracellular)
   Genes: BpOF4_09050 or MetaCyc_GJI9_242_MONOMER
   KEGG R00705

6. Acetyl-CoA:acetyl-CoA C-acetyltransferase, EC 2.3.1.16, 2.3.1.9
   CoA + acetoacetyl-CoA(4-) <=> 2 acetyl-CoA(4-)  (intracellular)
   Genes: BpOF4_07060 or BpOF4_13415 or BpOF4_16085 or BpOF4_17665 or BpOF4_18515
   KEGG R00238

7. 3-Oxopropanoate:NADP+ oxidoreductase (decarboxylating, CoA-acetylating), EC 1.2.1.-, 1.2.1.18
   CO(2) + acetyl-CoA(4-) + NADPH <=> CoA + 3-oxopropanoate + NADP(+)  (intracellular)
   Genes: BpOF4_09050
   KEGG R00706

8. beta-alanine:2-oxoglutarate aminotransferase, EC 2.6.1.19, 2.6.1.55
   3-oxopropanoate + L-glutamate <=> beta-alanine zwitterion + 2-oxoglutarate  (intracellular)
   Genes: BpOF4_10225 or MetaCyc_GJI9_495_MONOMER
   KEGG R00908

9. L-Alanine:3-oxopropanoate aminotransferase, EC 2.6.1.18
   3-oxopropanoate + L-alanine zwitterion <=> beta-alanine zwitterion + pyruvate  (intracellular)
   Genes: BpOF4_10225
   KEGG R00907

10. 3-oxopropanoate:NADP+ oxidoreductase (CoA-malonylating), EC 1.2.1.-, 1.2.1.18, 1.2.1.75
   H(+) + malonyl-CoA(5-) + NADPH <=> CoA + 3-oxopropanoate + NADP(+)  (intracellular)
   Genes: BpOF4_09050
   KEGG R00740

11. Acetyl-CoA:propanoate CoA-transferase, EC 2.8.3.1
   acetate + propionyl-CoA(4-) <=> acetyl-CoA(4-) + propionate  (intracellular)
   Genes: BpOF4_16095
   KEGG R00928

12. Acetoacetyl-CoA:acetate CoA-transferase, EC 2.8.3.8
   acetoacetate + acetyl-CoA(4-) <=> acetoacetyl-CoA(4-) + acetate  (intracellular)
   Genes: BpOF4_18595 or BpOF4_18600
   KEGG R01359

13. ATP:propanoate adenylyltransferase, EC 2.8.3.1, 6.2.1.1, 6.2.1.17
   H(+) + ATP + propionate <=> diphosphate(3-) + propanoyl-AMP(1-)  (intracellular)
   Genes: BpOF4_03545 or BpOF4_03790 or BpOF4_11320
   KEGG R01354

14. Propionyladenylate:CoA propionyltransferase, EC 6.2.1.1, 6.2.1.17
   H(+) + AMP + propionyl-CoA(4-) <=> CoA + propanoyl-AMP(1-)  (intracellular)
   Genes: BpOF4_03545 or BpOF4_03790 or BpOF4_11320
   KEGG R00926

15. ATP:propanoate phosphotransferase, EC 2.7.2.1, 2.7.2.15
   ATP + propionate <=> propanoyl phosphate + ADP  (intracellular)
   Genes: BpOF4_03500 or MetaCyc_GJI9_3129_MONOMER
   KEGG R01353

16. propanoyl-CoA:phosphate propanoyltransferase, EC 2.3.1.8, 2.3.1.n10
   CoA + propanoyl phosphate <=> propionyl-CoA(4-) + phosphate  (intracellular)
   Genes: BpOF4_07210
   KEGG R00921

17. Propanoyl-CoA:(acceptor) 2,3-oxidoreductase, EC 1.3.8.7, 1.3.99.3
   Electron-transferring flavoprotein + propionyl-CoA(4-) <=> a reduced electron-transfer flavoprotein + acryloyl-CoA(4-)  (intracellular)
   Genes: BpOF4_13525
   KEGG R04432

18. lactoyl-CoA:propanoate CoA-transferase, EC 2.8.3.1
   (S)-lactate + propionyl-CoA(4-) <=> lactoyl-CoA(4-) + propionate  (intracellular)
   Genes: BpOF4_16095
   KEGG R01449

19. 3-Oxopropanoate:NAD+ oxidoreductase (decarboxylating, CoA-acetylating), EC 1.2.1.18
   H(+) + NADH(2-) + (R)-methylmalonyl-CoA(5-) <=> CoA + NAD(+) + (S)-methylmalonate semialdehyde  (intracellular)
   Genes: BpOF4_09050
   KEGG R03381

20. 2-Hydroxybutyrate:NAD+ oxidoreductase, EC 1.1.1.27
   H(+) + NADH(2-) + 2-oxobutanoate <=> 2-hydroxybutyrate + NAD(+)  (intracellular)
   Genes: BpOF4_04835
   KEGG R01000

21. Propane-1,3-diol:NAD+ 1-oxidoreductase, EC 1.1.1.1, 1.1.1.202
   H(+) + NADH(2-) + propanal <=> propan-1-ol + NAD(+)  (intracellular)
   Genes: MetaCyc_GJI9_4327_MONOMER or MetaCyc_GJI9_948_MONOMER or MetaCyc_GJI9_3465_MONOMER
   KEGG R02377

22. Succinate:CoA ligase (ADP-forming), EC 6.2.1.4, 6.2.1.5
   ADP + phosphate + succinyl-CoA(5-) <=> CoA + succinate(2-) + ATP  (intracellular)
   Genes: BpOF4_00250 or BpOF4_00255
   KEGG R00405

23. Succinate:CoA ligase (GDP-forming), EC 6.2.1.4
   H(+) + CoA + succinate(2-) + GTP <=> GDP(2-) + phosphate + succinyl-CoA(5-)  (intracellular)
   Genes: BpOF4_00250 or BpOF4_00255
   KEGG R00432

24. (R)-Methylmalonyl-CoA CoA-carbonylmutase, EC 5.4.99.2
   succinyl-CoA(5-) <=> (R)-methylmalonyl-CoA(5-)  (intracellular)
   Genes: BpOF4_02440 or BpOF4_02445 or BpOF4_07035
   KEGG R00833

25. Methylmalonyl-CoA epimerase, EC 5.1.99.1
   (R)-methylmalonyl-CoA(5-) <=> (S)-methylmalonyl-CoA(5-)  (intracellular)
   Genes: BpOF4_14285
   KEGG R02765

Subsystem: Propanoate metabolism